Vitamin B12 metabolism in Akkermansia muciniphila ATCC BAA-835
Subsystem of AGORA 1.03 Akkermansia muciniphila ATCC BAA-835, a genome-scale metabolic model of Akkermansia muciniphila ATCC BAA-835. It holds 15 reactions and 6 genes.

1. Cobinamide adenyltransferase (CBIAT), EC 2.5.1.17
   ATP + Cobinamide + H+ ⇌ Adenosyl cobinamide + triphosphate(5-)  (cytosol)
   Genes: 349741.23.peg.1083

2. Adenosyl cobinamide kinase (ADOCBIK), EC 2.7.1.156
   Adenosyl cobinamide + ATP → Adenosyl cobinamide phosphate + ADP + H+  (cytosol)
   Genes: 349741.23.peg.1986

3. Adenosyl cobinamide phosphate guanyltransferase (ACBIPGT), EC 2.7.7.62
   Adenosyl cobinamide phosphate + GTP + H+ → Adenosine-GDP-cobinamide + Diphosphate  (cytosol)
   Genes: 349741.23.peg.1986

4. Adenosylcobalamin 5-phosphate synthase (ADOCBLS), EC 2.7.8.26
   Adenosine-GDP-cobinamide + N1-(alpha-D-ribosyl)-5,6-dimethylbenzimidazole → Adenosylcobalamin + GMP + H+  (cytosol)
   Genes: 349741.23.peg.1988

5. cob(I)alamin adenosyltransferase (CBLAT), EC 2.5.1.17
   ATP + Cob(I)alamin + H+ ⇌ Adenosylcobalamin + triphosphate(5-)  (cytosol)
   Genes: 349741.23.peg.1083

6. Adenosyl cobinamide kinase (GTP) (ADOCBIK2)
   Adenosyl cobinamide + GTP → Adenosyl cobinamide phosphate + GDP + H+  (cytosol)
   Genes: 349741.23.peg.1986

7. cob(I)yrinic acid a,c-diamide adenosyltransferase (CYRDAAT), EC 2.5.1.17
   ATP + Cob(I)yrinate a,c diamide + H+ → Adenosyl cobyrinate diamide + triphosphate(5-)  (cytosol)
   Genes: 349741.23.peg.1083

8. adenosylcobyric acid synthase (glutamine-hydrolysing) (ADCYRS), EC 6.3.5.10
   Adenosyl cobyrinate diamide + 4 ATP + 4 L-glutamine + 4 H2O → adenosyl-cobyric acid + 4 ADP + 4 L-glutamate(1-) + 4 H+ + 4 phosphate  (cytosol)
   Genes: 349741.23.peg.1991

9. adenosylcobinamide-phosphate synthase (ADCPS1), EC 6.3.1.10
   adenosyl-cobyric acid + 1-Aminopropan-2-ol + ATP → Adenosyl cobinamide + ADP + H+ + phosphate  (cytosol)
   Genes: 349741.23.peg.1990

10. adenosylcobinamide-phosphate synthase (ADCPS2), EC 6.3.1.10
   adenosyl-cobyric acid + D-1-Aminopropan-2-ol O-phosphate + ATP → Adenosyl cobinamide phosphate + ADP + H+ + phosphate  (cytosol)
   Genes: 349741.23.peg.1990

11. alpha-ribazole 5-phosphate phosphatase (RZ5PP), EC 3.1.3.73
   N1-(5-Phospho-alpha-D-ribosyl)-5,6-dimethylbenzimidazole + H2O → phosphate + N1-(alpha-D-ribosyl)-5,6-dimethylbenzimidazole  (cytosol)

12. threonine-phosphate decarboxylase (THRPD)
   H+ + L-Threonine O-3-phosphate → D-1-Aminopropan-2-ol O-phosphate + CO2  (cytosol)
   Genes: 349741.23.peg.1991

13. uroporphyrinogen methyltransferase (UPP3MT), EC 2.1.1.107
   2 S-Adenosyl-L-methionine + Uroporphyrinogen III → 2 S-Adenosyl-L-homocysteine + dihydrosirohydrochlorin + H+  (cytosol)
   Genes: 349741.23.peg.1059

14. sirohydrochlorin dehydrogenase (NAD) (SHCHD2), EC 1.3.1.76
   dihydrosirohydrochlorin + NAD+ → H+ + NADH + sirohydrochlorin  (cytosol)
   Genes: 349741.23.peg.1059

15. sirohydrochlorin ferrochelatase (SHCHF), EC 4.99.1.4
   Fe2+ + sirohydrochlorin → 3 H+ + Siroheme  (cytosol)